I46 (AGStecher/OMM12-Resource): 3-hydroxypropanoate/4-hydroxybutanate cycle
Organism: [Clostridium] innocuum
28 reactions and 7 genes.

1. Acetyl-CoA:acetyl-CoA C-acetyltransferase (rxn00178_c0), EC 2.3.1.16, 2.3.1.9
   2 Acetyl-CoA ⇌ CoA + Acetoacetyl-CoA  (cytosol)
   Genes: QQR26025_1 or QQR26026_1

2. (S)-3-Hydroxybutanoyl-CoA:NAD+ oxidoreductase (rxn01451_c0), EC 1.1.1.35
   NAD + (S)-3-Hydroxybutyryl-CoA ⇌ H+ + NADH + Acetoacetyl-CoA  (cytosol)
   Genes: QQR26030_1

3. butanoyl-CoA:acetyl-CoA C-butanoyltransferase (rxn00874_c0), EC 2.3.1.9, 2.3.1.16
   Acetyl-CoA + Butyryl-CoA ⇌ CoA + 3-Oxohexanoyl-CoA  (cytosol)
   Genes: QQR26025_1 or QQR26026_1

4. (S)-Hydroxyhexanoyl-CoA:NAD+ oxidoreductase (rxn03249_c0), EC 1.1.1.35
   NAD + (S)-Hydroxyhexanoyl-CoA ⇌ H+ + NADH + 3-Oxohexanoyl-CoA  (cytosol)
   Genes: QQR26030_1

5. (S)-3-Hydroxybutanoyl-CoA hydro-lyase (rxn02167_c0), EC 4.2.1.150
   (S)-3-Hydroxybutyryl-CoA ⇌ H2O + Crotonyl-CoA  (cytosol)
   Genes: QQR26031_1

6. (3R)-3-Hydroxybutanoyl-CoA hydro-lyase (rxn02168_c0), EC 4.2.1.150
   (R)-3-Hydroxybutanoyl-CoA ⇌ H2O + Crotonyl-CoA  (cytosol)
   Genes: QQR26031_1

7. rxn03874 (rxn03874_c0), EC 4.2.1.150
   H2O + H+ + Crotonyl-CoA ⇌ 3-Hydroxybutanoyl-CoA  (cytosol)
   Genes: QQR26031_1

8. 3-Hydroxypropionyl-CoA hydro-lyase (rxn02181_c0), EC 4.2.1.116
   3-Hydroxypropanoyl-CoA ⇌ H2O + Acrylyl-CoA  (cytosol)
   Genes: QQR26031_1

9. (S)-3-Hydroxyhexadecanoyl-CoA:NAD+ oxidoreductase (rxn03239_c0), EC 1.1.1.35
   NAD + (S)-3-Hydroxyhexadecanoyl-CoA ⇌ H+ + NADH + 3-Oxopalmitoyl-CoA  (cytosol)
   Genes: QQR26030_1

10. (S)-3-Hydroxydodecanoyl-CoA:NAD+ oxidoreductase (rxn03242_c0), EC 1.1.1.35
   NAD + (S)-3-Hydroxydodecanoyl-CoA ⇌ H+ + NADH + 3-Oxododecanoyl-CoA  (cytosol)
   Genes: QQR26030_1

11. (S)-Hydroxydecanoyl-CoA:NAD+ oxidoreductase (rxn03244_c0), EC 1.1.1.35
   NAD + (S)-Hydroxydecanoyl-CoA ⇌ H+ + NADH + 3-Oxodecanoyl-CoA  (cytosol)
   Genes: QQR26030_1

12. (S)-Hydroxyoctanoyl-CoA:NAD+ oxidoreductase (rxn03246_c0), EC 1.1.1.35
   NAD + (S)-Hydroxyoctanoyl-CoA ⇌ H+ + NADH + 3-Oxooctanoyl-CoA  (cytosol)
   Genes: QQR26030_1

13. 3alpha,7alpha,24-trihydroxy-5beta-cholestanoyl-CoA:NAD+ oxidoreductase (rxn03287_c0), EC 1.1.1.35
   NAD + 3alpha,7alpha,24-Trihydroxy-5beta-cholestanoyl-CoA ⇌ H+ + NADH + 3alpha,7alpha-Dihydroxy-5beta-24-oxocholestanoyl-CoA  (cytosol)
   Genes: QQR26030_1

14. 3alpha,7alpha,12alpha,24-tetrahydroxy-5beta-cholestanoyl-CoA:NAD+ oxidoreductase (rxn03289_c0), EC 1.1.1.35
   NAD + 3alpha,7alpha,12alpha,24-Tetrahydroxy-5beta-cholestanoyl-CoA ⇌ H+ + NADH + 3alpha,7alpha,12alpha-Trihydroxy-5beta-24-oxocholestanoyl-CoA  (cytosol)
   Genes: QQR26030_1

15. 3alpha,7alpha,12alpha,24-tetrahydroxy-5beta-cholestanoyl-CoA:NAD+ oxidoreductase (rxn15495_c0), EC 1.1.1.35
   NAD + (24R,25R)-3alpha,7alpha,12alpha,24-Tetrahydroxy-5beta-cholestan-26- oyl-CoA ⇌ H+ + NADH + 3alpha,7alpha,12alpha-Trihydroxy-5beta-24-oxocholestanoyl-CoA  (cytosol)
   Genes: QQR26030_1

16. (3S)-3-Hydroxyacyl-CoA:NAD+ oxidoreductase (rxn03860_c0), EC 1.1.1.35
   NAD + (Hydroxymethylphenyl)succinyl-CoA ⇌ H+ + NADH + Benzoylsuccinyl-CoA  (cytosol)
   Genes: QQR26030_1

17. (S)-3-hydroxyacyl-CoA:NAD+ oxidoreductase (rxn04750_c0), EC 1.1.1.35
   H+ + NADH + 3-Oxoadipyl-CoA → NAD + (3S)-3-Hydroxyadipyl-CoA  (cytosol)
   Genes: QQR26030_1

18. Acetyl-CoA carbon-dioxide ligase (rxn05321_c0), EC 2.1.3.15
   Acetyl-CoA + carboxybiotin → Malonyl-CoA + BIOT  (cytosol)
   Genes: QQR25548_1 and QQR25549_1

19. (3S)-3-Hydroxyacyl-CoA:NAD+ oxidoreductase (rxn06037_c0), EC 1.1.1.35
   NAD + (S)-3-Hydroxyacyl-CoA ⇌ H+ + NADH + 3-Oxoacyl-CoA  (cytosol)
   Genes: QQR26030_1

20. (S)-3-Hydroxytetradecanoyl-CoA:NAD+ oxidoreductase (rxn06777_c0), EC 1.1.1.35
   H+ + NADH + 3-Oxotetradecanoyl-CoA → NAD + (S)-3-Hydroxytetradecanoyl-CoA  (cytosol)
   Genes: QQR26030_1

21. rxn07680 (rxn07680_c0), EC 1.1.1.35
   NAD + 3-Hydroxy-OPC8-CoA ⇌ H+ + NADH + 3-Oxo-OPC8-CoA  (cytosol)
   Genes: QQR26030_1

22. rxn07684 (rxn07684_c0), EC 1.1.1.35
   NAD + 3-Hydroxy-OPC6-CoA ⇌ H+ + NADH + 3-Oxo-OPC6-CoA  (cytosol)
   Genes: QQR26030_1

23. rxn07688 (rxn07688_c0), EC 1.1.1.35
   NAD + 3-Hydroxy-OPC4-CoA ⇌ H+ + NADH + 3-Oxo-OPC4-CoA  (cytosol)
   Genes: QQR26030_1

24. 3-hydroxy-5-methylhex-4-enoyl-CoA:NAD+ oxidoreductase (rxn07883_c0), EC 1.1.1.35
   NAD + 3-Hydroxy-5-methylhex-4-enoyl-CoA ⇌ H+ + NADH + 5-Methyl-3-oxo-4-hexenoyl-CoA  (cytosol)
   Genes: QQR26030_1

25. 3-hydroxyacyl-CoA dehydrogenase (3-oxooctadecanoyl-CoA) (rxn08700_c0), EC 1.1.1.35
   NAD + (S)-3-Hydroxyoctadecanoyl-CoA → H+ + NADH + 3-Oxostearoyl-CoA  (cytosol)
   Genes: QQR26030_1

26. 3-Hydroxy-2-methylpropanoate:NAD+ oxidoreductase (rxn15510_c0), EC 1.1.1.35
   NAD + (2R)-3-hydroxy-2-methylpropanoate ⇌ H+ + NADH + (2S)-2-methyl-3-oxopropanoate  (cytosol)
   Genes: QQR26030_1

27. biotin-carboxyl-carrier-protein:carbon-dioxide ligase (ADP-forming) (rxn06672_c0), EC 6.3.4.14
   ATP + H2CO3 + Holo-[carboxylase] → Phosphate + H+ + ADP + Carboxybiotin-carboxyl-carrier protein  (cytosol)
   Genes: QQR25547_1

28. Acetyl-CoA:carbon-dioxide ligase (ADP-forming) (rxn06673_c0), EC 2.1.3.15
   Acetyl-CoA + Carboxybiotin-carboxyl-carrier protein → Malonyl-CoA + Holo-[carboxylase]  (cytosol)
   Genes: QQR25548_1 and QQR25549_1

Genes: QQR26025_1, QQR26026_1, QQR26030_1, QQR26031_1, QQR25548_1, QQR25549_1, QQR25547_1